KBase model GCF_000968535.2: Carotenoid biosynthesis
Organism: Methylotuvimicrobium alcaliphilum 20Z
3 reactions and 1 gene.
The model file names no subsystems; reactions are grouped by the subsystem or pathway that their identifiers have in BiGG, VMH, KEGG or MetaCyc, so a group may be only a fragment of its pathway.

1. Geranylgeranyl-diphosphate:geranylgeranyl-diphosphate geranylgeranyltransferase, EC 2.5.1.32, 2.5.1.99
   2 Geranylgeranyl diphosphate -> PPi + H+ + Prephytoene diphosphate  (cytosol)
   Genes: MEALZ_RS15130
   KEGG R02065

2. prephytoene diphosphate:geranylgeranyl-diphosphate geranylgeranyltransferase, EC 2.5.1.32
   Prephytoene diphosphate -> PPi + H+ + 15-cis-Phytoene  (cytosol)
   Genes: MEALZ_RS15130
   KEGG R04218

3. prephytoene diphosphate:geranylgeranyl-diphosphate geranylgeranyltransferase, EC 2.5.1.32
   Prephytoene diphosphate -> PPi + H+ + Phytoene  (cytosol)
   Genes: MEALZ_RS15130
   KEGG R07270